A KEGG organism pathway
Organism: Amycolatopsis thermalba (Prokaryotes > Bacteria > Actinomycetota > Amycolatopsis)
The steps and any description are KEGG's general ones. This genome's genes are matched to them by orthology.
Only part of this genome's gene assignments is listed here.

Reaction sequence 1 (genes listed for only part of it):
1) Sulfate => Adenylyl sulfate. ATP + Sulfate <=> Diphosphate + Adenylyl sulfate (R00529, EC 2.7.7.4). Catalysed by bifunctional enzyme CysN/CysC: cysC (L1857_14900); sulfate adenylyltransferase subunit 2: cysD (L1857_11875), cysD (L1857_14895).
2) Adenylyl sulfate => 3'-Phosphoadenylyl sulfate. ATP + Adenylyl sulfate <=> ADP + 3'-Phosphoadenylyl sulfate (R00509, EC 2.7.1.25). Catalysed by bifunctional enzyme CysN/CysC: cysC.
3) 3'-Phosphoadenylyl sulfate => Sulfite. Thioredoxin + 3'-Phosphoadenylyl sulfate <=> Thioredoxin disulfide + Sulfite + Adenosine 3',5'-bisphosphate (R02021, EC 1.8.4.8). Catalysed by phosphoadenosine phosphosulfate reductase: L1857_11880.
4) Sulfite => Hydrogen sulfide. Reaction R00858 or R00859.

Further reactions:
  Hydrogen sulfide => L-Cysteine. O-Acetyl-L-serine + Hydrogen sulfide <=> L-Cysteine + Acetate (R00897, EC 2.5.1.47). Catalysed by cysteine synthase: L1857_04955.

This pathway is Sulfur cycle - Amycolatopsis thermalba.
KEGG pathway athm01320
Class: Pathway map

Sulfur is one of the six most common chemical elements CHNOPS that constitute living organisms. This map shows a biogeochemical cycle of sulfur compounds and how different microorganisms are responsible for chemical transformations under different environments including atmospheric, hydrospheric and lithospheric environments. Details of chemical reactions and responsible enzymes are shown in map00920 for Sulfur metabolism. Here chemical transformations are represented by KEGG modules, including sulfur reduction from elemental sulfur to hydrogen sulfide by sulfur-reducing bacteria and archaea, sulfide oxidation from hydrogen sulfide to elemental sulfur by sulfur-oxidizing phototrophs, sulfur oxidataion from thiosulfate to sulfate by sulfur-oxidizing chemotrophs, dissimilatory sulfate reduction by sulfate-reducing bacteria and archaea, and assimilatory sulfate reduction by both prokaryotes and eukaryotes excluding animals.

Modules complete in this genome:
  Assimilatory sulfate reduction, sulfate => H2S (M00176)
